One subsystem of v4.1.2 (Halion1/dFBA-Y.lipo), a genome-scale metabolic model of Yarrowia lipolytica: 3 reactions and 3 genes.

1. beta-1,4 mannosyltransferase, EC 2.4.1.142
   GDP-alpha-D-mannose + N,N'-diacetylchitobiosyldiphosphodolichol → beta-D-mannosyldiacetylchitobiosyldiphosphodolichol + GDP  (cytoplasm)
   Genes: YALI0E34133g
   Evidence: PMID 6368538
   Note: Reaction included due to orthology with S. cerevisiae gene, added by getModelFromHomology

2. dolichol kinase, EC 2.7.1.108
   CTP + dolichol → CDP + dolichyl phosphate + H+  (cytoplasm)
   Genes: YALI0E18942g
   Note: Reaction included due to orthology with S. cerevisiae gene, added by getModelFromHomology

3. dolichyl-phosphate D-mannosyltransferase, EC 2.4.1.83
   dolichyl phosphate [cytoplasm] + GDP-alpha-D-mannose [cytoplasm] → dolichyl D-mannosyl phosphate [endoplasmic reticulum] + GDP [cytoplasm]
   Genes: YALI0D06281g
   Note: Reaction included due to orthology with S. cerevisiae gene

Genes: YALI0E34133g, YALI0E18942g, YALI0D06281g

Subsystem: N-Glycan biosynthesis